Biosynthesis of secondary metabolites - Bacillus mycoides WSBC 10204 (part 3 of 3)
KEGG pathway bww01110
Organism: Bacillus mycoides WSBC 10204 (Prokaryotes > Bacteria > Bacilli > Bacillus)
The steps and any description are KEGG's general ones. This genome's genes are matched to them by orthology.

## Further reactions
1,2-Diacyl-sn-glycerol <=> Phosphatidate. ATP + 1,2-Diacyl-sn-glycerol <=> ADP + Phosphatidate (R02240, EC 2.7.1.107). Catalysed by diacylglycerol kinase (ATP): dagK (bwei_5137).
Phosphatidylethanolamine <=> 1,2-Diacyl-sn-glycerol. Phosphatidylethanolamine + H2O <=> 1,2-Diacyl-sn-glycerol + Ethanolamine phosphate (R02052, EC 3.1.4.3). Catalysed by phospholipase C: plc, plc2.
ADP <=> ATP. ATP + NDP <=> ADP + Nucleoside triphosphate (R00331, EC 2.7.4.6). Catalysed by nucleoside-diphosphate kinase: ndk (bwei_3477).
L-Ornithine <=> L-Glutamate 5-semialdehyde. L-Ornithine + 2-Oxoglutarate <=> L-Glutamate 5-semialdehyde + L-Glutamate (R00667, EC 2.6.1.13). Catalysed by ornithine--oxo-acid transaminase: rocD (bwei_3857).
L-Glutamate 5-semialdehyde <=> L-Glutamyl 5-phosphate. L-Glutamate 5-semialdehyde + Orthophosphate + NADP+ <=> L-Glutamyl 5-phosphate + NADPH + H+ (R03313, EC 1.2.1.41). Catalysed by glutamate-5-semialdehyde dehydrogenase: proA (bwei_2032).
N-Acetyl-L-glutamate 5-semialdehyde <=> N-Acetyl-L-glutamate 5-phosphate. N-Acetyl-L-glutamate 5-semialdehyde + Orthophosphate + NADP+ <=> N-Acetyl-L-glutamate 5-phosphate + NADPH + H+ (R03443, EC 1.2.1.38). Catalysed by N-acetyl-gamma-glutamyl-phosphate reductase: argC (bwei_0817).
S-Adenosylmethioninamine + Putrescine <=> Spermidine. S-Adenosylmethioninamine + Putrescine <=> 5'-Methylthioadenosine + Spermidine (R01920, EC 2.5.1.16). Catalysed by spermidine synthase: speE (bwei_4412), speE (bwei_4581).
sn-Glycerol 3-phosphate <=> Glycerone phosphate. sn-Glycerol 3-phosphate + NAD+ <=> Glycerone phosphate + NADH + H+ (R00842, EC 1.1.1.94). Catalysed by glycerol-3-phosphate dehydrogenase (NAD(P)+): gpsA (bwei_3487).
sn-Glycerol 3-phosphate <=> Glycerone phosphate. sn-Glycerol 3-phosphate + NADP+ <=> Glycerone phosphate + NADPH + H+ (R00844, EC 1.1.1.94). Catalysed by glycerol-3-phosphate dehydrogenase (NAD(P)+): gpsA.
sn-Glycerol 3-phosphate <=> Glycerone phosphate. sn-Glycerol 3-phosphate + FAD <=> Glycerone phosphate + FADH2 (R00848, EC 1.1.5.3). Catalysed by glycerol-3-phosphate dehydrogenase: glpD (bwei_3964).
sn-Glycerol 3-phosphate <=> 1-Acyl-sn-glycerol 3-phosphate. Acyl phosphate + sn-Glycerol 3-phosphate <=> 1-Acyl-sn-glycerol 3-phosphate + Orthophosphate (R12241, EC 2.3.1.275). Catalysed by acyl phosphate:glycerol-3-phosphate acyltransferase: plsY2 (bwei_1352).
D-Ribulose 5-phosphate <=> D-Xylulose 5-phosphate (R01529, EC 5.1.3.1). Catalysed by ribulose-phosphate 3-epimerase: rpe (bwei_1097).
2-Polyprenyl-6-methoxy-1,4-benzoquinone <=> 2-Polyprenyl-3-methyl-6-methoxy-1,4-benzoquinone. 2-Polyprenyl-6-methoxy-1,4-benzoquinone + S-Adenosyl-L-methionine <=> 2-Polyprenyl-3-methyl-6-methoxy-1,4-benzoquinone + S-Adenosyl-L-homocysteine (R08774). Catalysed by demethylmenaquinone methyltransferase / 2-methoxy-6-polyprenyl-1,4-benzoquinol methylase: menG.
D-Fructose 6-phosphate <=> D-Fructose 1,6-bisphosphate. ATP + D-Fructose 6-phosphate <=> ADP + D-Fructose 1,6-bisphosphate (R00756, EC 2.7.1.11). Catalysed by 6-phosphofructokinase 1: pfkA (bwei_0295).
D-Fructose 1,6-bisphosphate <=> Glycerone phosphate + D-Glyceraldehyde 3-phosphate (R01068, EC 4.1.2.13). Catalysed by fructose-bisphosphate aldolase, class II: fba2 (bwei_1733), fba1 (bwei_4442).
D-Glyceraldehyde 3-phosphate <=> Glycerone phosphate (R01015, EC 5.3.1.1). Catalysed by triosephosphate isomerase (TIM): tpiA (bwei_4661).
D-Glyceraldehyde 3-phosphate <=> 3-Phospho-D-glyceroyl phosphate. D-Glyceraldehyde 3-phosphate + Orthophosphate + NAD+ <=> 3-Phospho-D-glyceroyl phosphate + NADH + H+ (R01061, EC 1.2.1.12, 1.2.1.59). Catalysed by glyceraldehyde 3-phosphate dehydrogenase (phosphorylating): gapA (bwei_4659); glyceraldehyde-3-phosphate dehydrogenase (NAD(P)+) (phosphorylating): gapB (bwei_0312).
D-Glyceraldehyde 3-phosphate <=> 3-Phospho-D-glyceroyl phosphate. D-Glyceraldehyde 3-phosphate + Orthophosphate + NADP+ <=> 3-Phospho-D-glyceroyl phosphate + NADPH + H+ (R01063, EC 1.2.1.59). Catalysed by glyceraldehyde-3-phosphate dehydrogenase (NAD(P)+) (phosphorylating): gapB.
D-Glyceraldehyde 3-phosphate + D-Fructose 6-phosphate <=> D-Erythrose 4-phosphate + D-Xylulose 5-phosphate. D-Fructose 6-phosphate + D-Glyceraldehyde 3-phosphate <=> D-Erythrose 4-phosphate + D-Xylulose 5-phosphate (R01067, EC 2.2.1.1). Catalysed by transketolase: tkt (bwei_1275).
D-Glyceraldehyde 3-phosphate + Sedoheptulose 7-phosphate <=> D-Xylulose 5-phosphate + D-Ribose 5-phosphate. Sedoheptulose 7-phosphate + D-Glyceraldehyde 3-phosphate <=> D-Ribose 5-phosphate + D-Xylulose 5-phosphate (R01641, EC 2.2.1.1). Catalysed by transketolase: tkt.
D-Ribose 5-phosphate <=> 5-Phospho-alpha-D-ribose 1-diphosphate. ATP + D-Ribose 5-phosphate <=> AMP + 5-Phospho-alpha-D-ribose 1-diphosphate (R01049, EC 2.7.6.1). Catalysed by ribose-phosphate pyrophosphokinase: prs (bwei_5677).
D-Ribose 5-phosphate <=> D-Ribulose 5-phosphate (R01056, EC 5.3.1.6). Catalysed by ribose 5-phosphate isomerase A: rpiA (bwei_2239); ribose 5-phosphate isomerase B: rpiB (bwei_4461).
D-Glyceraldehyde 3-phosphate + Sedoheptulose 7-phosphate <=> D-Erythrose 4-phosphate + D-Fructose 6-phosphate. Sedoheptulose 7-phosphate + D-Glyceraldehyde 3-phosphate <=> D-Erythrose 4-phosphate + D-Fructose 6-phosphate (R08575, EC 2.2.1.2). Catalysed by transaldolase: tal (bwei_1552), fsa (bwei_4928).
D-Fructose 6-phosphate <=> D-Fructose 1,6-bisphosphate. D-Fructose 1,6-bisphosphate + H2O <=> D-Fructose 6-phosphate + Orthophosphate (R00762, EC 3.1.3.11). Catalysed by fructose-1,6-bisphosphatase II: glpX2 (bwei_4445), glpX (bwei_4808).
2-Oxoadipate <=> Glutaryl-CoA. 2-Oxoadipate + CoA + NAD+ <=> Glutaryl-CoA + CO2 + NADH + H+ (R01933, EC 1.2.1.-). Catalysed by dihydrolipoyl dehydrogenase: lpdA3, lpdA1, lpdA2; 2-oxoglutarate dehydrogenase E2 component (dihydrolipoamide succinyltransferase): sucB.
Indole <=> L-Tryptophan. L-Serine + Indole <=> L-Tryptophan + H2O (R00674, EC 4.2.1.20). Catalysed by tryptophan synthase alpha chain: trpA; tryptophan synthase beta chain: trpB.
S-Adenosyl-L-methionine <=> S-Adenosylmethioninamine. S-Adenosyl-L-methionine + H+ <=> S-Adenosylmethioninamine + CO2 (R00178, EC 4.1.1.50). Catalysed by S-adenosylmethionine decarboxylase: speD (bwei_0313), speD (bwei_4580).
2,3,4,5-Tetrahydrodipicolinate <=> N-Acetyl-L-2-amino-6-oxopimelate. 2,3,4,5-Tetrahydrodipicolinate + Acetyl-CoA + H2O <=> N-Acetyl-L-2-amino-6-oxopimelate + CoA (R04364, EC 2.3.1.89). Catalysed by tetrahydrodipicolinate N-acetyltransferase: dapD (bwei_0972).
L-Arginine <=> Urea + L-Ornithine. L-Arginine + H2O <=> L-Ornithine + Urea (R00551, EC 3.5.3.1). Catalysed by arginase: rocF (bwei_5574).
L-Arginine <=> L-Citrulline. L-Arginine + H2O <=> L-Citrulline + Ammonia (R00552, EC 3.5.3.6). Catalysed by arginine deiminase: arcA (bwei_5189).
L-Arginine <=> Agmatine. L-Arginine <=> Agmatine + CO2 (R00566, EC 4.1.1.19). Catalysed by arginine decarboxylase: speA (bwei_0992).
Agmatine <=> Putrescine. Agmatine + H2O <=> Putrescine + Urea (R01157, EC 3.5.3.11). Catalysed by agmatinase: speB (bwei_4413).
Agmatine <=> N-Carbamoylputrescine. Agmatine + H2O <=> N-Carbamoylputrescine + Ammonia (R01416, EC 3.5.3.12). Catalysed by agmatine deiminase: aguA1 (bwei_1442), aguA2 (bwei_1448).
Prephenate <=> 3-(4-Hydroxyphenyl)pyruvate. Prephenate + NAD+ <=> 3-(4-Hydroxyphenyl)pyruvate + CO2 + NADH + H+ (R01728, EC 1.3.1.12). Catalysed by prephenate dehydrogenase: tyrA (bwei_2076).
Isocitrate <=> Oxalosuccinate. Isocitrate + NADP+ <=> Oxalosuccinate + NADPH + H+ (R01899, EC 1.1.1.42). Catalysed by isocitrate dehydrogenase: icd (bwei_0301).
Oxalosuccinate <=> 2-Oxoglutarate. Oxalosuccinate <=> 2-Oxoglutarate + CO2 (R00268, EC 1.1.1.42). Catalysed by isocitrate dehydrogenase: icd.
(S)-Malate <=> Oxaloacetate. (S)-Malate + Quinone <=> Oxaloacetate + Hydroquinone (R00361, EC 1.1.5.4). Catalysed by malate dehydrogenase (quinone): mqo (bwei_2053).
(S)-Malate <=> Fumarate. (S)-Malate <=> Fumarate + H2O (R01082, EC 4.2.1.2). Catalysed by fumarate hydratase, class I: fumA (bwei_5247); fumarate hydratase, class II: fumC (bwei_3254).
D-Glucose 1-phosphate <=> alpha-D-Glucose 6-phosphate (R00959, EC 5.4.2.2). Catalysed by phosphoglucomutase: pgcA (bwei_4848), pgcA2 (bwei_5419).
alpha-D-Glucose 6-phosphate <=> beta-D-Glucose 6-phosphate (R02739, EC 5.3.1.9). Catalysed by glucose-6-phosphate isomerase: pgi (bwei_4870).
beta-D-Glucose 6-phosphate <=> D-Glucono-1,5-lactone 6-phosphate. beta-D-Glucose 6-phosphate + NADP+ <=> D-Glucono-1,5-lactone 6-phosphate + NADPH + H+ (R02736, EC 1.1.1.363, 1.1.1.49). Catalysed by glucose-6-phosphate 1-dehydrogenase: zwf (bwei_1550).
D-Glucono-1,5-lactone 6-phosphate <=> 6-Phospho-D-gluconate. D-Glucono-1,5-lactone 6-phosphate + H2O <=> 6-Phospho-D-gluconate (R02035, EC 3.1.1.31). Catalysed by 6-phosphogluconolactonase: pgl (bwei_1219), pgl2 (bwei_1554).
6-Phospho-D-gluconate <=> D-Ribulose 5-phosphate. 6-Phospho-D-gluconate + NADP+ <=> D-Ribulose 5-phosphate + CO2 + NADPH + H+ (R01528, EC 1.1.1.44). Catalysed by 6-phosphogluconate dehydrogenase: gnd2 (bwei_1551), gnd1 (bwei_2770).
6-Phospho-D-gluconate <=> D-Ribulose 5-phosphate. 6-Phospho-D-gluconate + NAD+ <=> D-Ribulose 5-phosphate + CO2 + NADH + H+ (R10221, EC 1.1.1.343). Catalysed by 6-phosphogluconate dehydrogenase: gnd2, gnd1.
beta-D-Glucose 6-phosphate <=> D-Glucono-1,5-lactone 6-phosphate. beta-D-Glucose 6-phosphate + NAD+ <=> D-Glucono-1,5-lactone 6-phosphate + NADH + H+ (R10907, EC 1.1.1.363). Catalysed by glucose-6-phosphate 1-dehydrogenase: zwf.
alpha-D-Glucose 6-phosphate <=> beta-D-Fructose 6-phosphate (R02740, EC 5.3.1.9). Catalysed by glucose-6-phosphate isomerase: pgi.
alpha-D-Glucose 6-phosphate <=> D-Fructose 6-phosphate (R13199, EC 5.3.1.9). Catalysed by glucose-6-phosphate isomerase: pgi.
D-Glucose 1-phosphate <=> D-Glucose 6-phosphate (R08639, EC 5.4.2.2). Catalysed by phosphoglucomutase: pgcA, pgcA2.
D-Glucose 6-phosphate <=> D-Glucose. ATP + D-Glucose <=> ADP + D-Glucose 6-phosphate (R00299, EC 2.7.1.2). Catalysed by glucokinase: glcK (bwei_0673).
D-Gluconic acid <=> 6-Phospho-D-gluconate. ATP + D-Gluconic acid <=> ADP + 6-Phospho-D-gluconate (R01737, EC 2.7.1.12). Catalysed by gluconokinase: gntK (bwei_1553), bwei_2772.
D-Glucose 6-phosphate <=> D-Fructose 6-phosphate (R00771, EC 5.3.1.9). Catalysed by glucose-6-phosphate isomerase: pgi.
1D-myo-Inositol 3-phosphate <=> myo-Inositol. 1D-myo-Inositol 3-phosphate + H2O <=> myo-Inositol + Orthophosphate (R01187, EC 3.1.3.25). Catalysed by myo-inositol-1(or 4)-monophosphatase: suhB (bwei_0996).
myo-Inositol <=> 2,4,6/3,5-Pentahydroxycyclohexanone. myo-Inositol + NAD+ <=> 2,4,6/3,5-Pentahydroxycyclohexanone + NADH + H+ (R01183, EC 1.1.1.18). Catalysed by myo-inositol 2-dehydrogenase / D-chiro-inositol 1-dehydrogenase: iolG (bwei_1728).
Starch <=> D-Glucose 1-phosphate. Starch + Orthophosphate <=> Amylose + D-Glucose 1-phosphate (R02111, EC 2.4.1.1). Catalysed by glycogen phosphorylase: glgP (bwei_0016); pullulanase: pulA (bwei_0187), pulA2 (bwei_2423).
Starch <=> Maltose + Dextrin. Starch <=> Dextrin + Maltose (R02112, EC 3.2.1.1, 3.2.1.133). Catalysed by alpha-amylase: amyS (bwei_1451); cyclomaltodextrinase / maltogenic alpha-amylase / neopullulanase: nplT (bwei_0938).
Maltodextrin <=> Maltose. Maltodextrin + H2O <=> Maltose (R11262, EC 3.2.1.1, 3.2.1.133). Catalysed by alpha-amylase: amyS; cyclomaltodextrinase / maltogenic alpha-amylase / neopullulanase: nplT.
L-Homoserine <=> O-Succinyl-L-homoserine. Succinyl-CoA + L-Homoserine <=> CoA + O-Succinyl-L-homoserine (R01777, EC 2.3.1.46). Catalysed by homoserine O-acetyltransferase/O-succinyltransferase: metX (bwei_0158); homoserine O-succinyltransferase/O-acetyltransferase: metA (bwei_4378).
O-Succinyl-L-homoserine <=> Succinate + L-Cystathionine. O-Succinyl-L-homoserine + L-Cysteine <=> L-Cystathionine + Succinate (R03260, EC 2.5.1.48). Catalysed by cystathionine gamma-synthase: metB (bwei_0680).
Succinate <=> Succinyl-CoA. ATP + Succinate + CoA <=> ADP + Orthophosphate + Succinyl-CoA (R00405, EC 6.2.1.5). Catalysed by succinyl-CoA synthetase alpha subunit: sucD (bwei_1122); succinyl-CoA synthetase beta subunit: sucC (bwei_1121).
Succinate <=> Fumarate. Quinone + Succinate <=> Hydroquinone + Fumarate (R02164, EC 1.3.5.1). Catalysed by succinate dehydrogenase flavoprotein subunit: sdhA (bwei_0380); succinate dehydrogenase iron-sulfur subunit: sdhB (bwei_0381); succinate dehydrogenase cytochrome b subunit: sdhC (bwei_0379).
L-Threonine <=> 2-Oxobutanoate. L-Threonine <=> 2-Oxobutanoate + Ammonia (R00996, EC 4.3.1.19). Catalysed by threonine dehydratase: ilvA.
Penicillin <=> 6-Aminopenicillanate. Penicillin + H2O <=> Carboxylate + 6-Aminopenicillanate (R02170, EC 3.5.1.11). Catalysed by penicillin G amidase: pacII (bwei_1790); penicillin V amidase: cbh (bwei_1191).
Penicillin <=> Penicilloic acid. Penicillin + H2O <=> Penicilloic acid (R06363, EC 3.5.2.6). Catalysed by beta-lactamase class A: blaZ2 (bwei_2413), penPC (bwei_2507), blaZ1 (bwei_4089).
Fe-coproporphyrin III <=> Coproporphyrin III. Fe-coproporphyrin III + 2 H+ <=> Coproporphyrin III + Fe2+ (R11329, EC 4.99.1.9). Catalysed by protoporphyrin/coproporphyrin ferrochelatase: hemH.
Aminofructose 6-phosphate <=> Iminoerythrose 4-phosphate. Aminofructose 6-phosphate + D-Ribose 5-phosphate <=> Iminoerythrose 4-phosphate + Sedoheptulose 7-phosphate (R06590, EC 2.2.1.1). Catalysed by transketolase: tkt.
AMP <=> ADP. ATP + AMP <=> 2 ADP (R00127, EC 2.7.4.3). Catalysed by adenylate kinase: adk (bwei_5635).
IMP <=> 1-(5'-Phosphoribosyl)-5-formamido-4-imidazolecarboxamide. IMP + H2O <=> 1-(5'-Phosphoribosyl)-5-formamido-4-imidazolecarboxamide (R01127, EC 3.5.4.10). Catalysed by phosphoribosylaminoimidazolecarboxamide formyltransferase / IMP cyclohydrolase: purH (bwei_5114).
IMP <=> Xanthosine 5'-phosphate. IMP + NAD+ + H2O <=> Xanthosine 5'-phosphate + NADH + H+ (R01130, EC 1.1.1.205). Catalysed by IMP dehydrogenase: guaB2 (bwei_5815).
Xanthosine 5'-phosphate <=> Xanthine. Xanthosine 5'-phosphate + Diphosphate <=> Xanthine + 5-Phospho-alpha-D-ribose 1-diphosphate (R02142, EC 2.4.2.22, 2.4.2.8). Catalysed by hypoxanthine phosphoribosyltransferase: hpt3 (bwei_0065), hpt1 (bwei_5401), hpt2 (bwei_5693); xanthine phosphoribosyltransferase: xpt (bwei_3424).
Xanthosine 5'-phosphate <=> Xanthosine. Xanthosine 5'-phosphate + H2O <=> Xanthosine + Orthophosphate (R02719, EC 3.1.3.5). Catalysed by 5'-nucleotidase: yhcR (bwei_0849).
Xanthosine <=> Xanthine. Xanthosine + H2O <=> Xanthine + D-Ribose (R02143, EC 3.2.2.1). Catalysed by purine nucleosidase: iunH (bwei_1388), iunH (bwei_2135), iunH (bwei_3142), iunH (bwei_4664).
Xanthosine <=> Xanthine. Xanthosine + Orthophosphate <=> Xanthine + alpha-D-Ribose 1-phosphate (R02297, EC 2.4.2.1). Catalysed by purine-nucleoside phosphorylase: deoD1 (bwei_0863); purine-nucleoside phosphorylase: deoD2 (bwei_3530).
L-Asparagine <=> L-Aspartate. ATP + L-Aspartate + Ammonia <=> AMP + Diphosphate + L-Asparagine (R00483, EC 6.3.1.1). Catalysed by aspartate--ammonia ligase: asnA (bwei_3217).
L-Asparagine <=> L-Aspartate. L-Asparagine + H2O <=> L-Aspartate + Ammonia (R00485, EC 3.5.1.1). Catalysed by L-asparaginase: ansA (bwei_3498).
Sulfate <=> Adenylyl sulfate. ATP + Sulfate <=> Diphosphate + Adenylyl sulfate (R00529, EC 2.7.7.4). Catalysed by sulfate adenylyltransferase: sat (bwei_3575).
L-Asparagine <=> L-Aspartate. ATP + L-Aspartate + L-Glutamine + H2O <=> AMP + Diphosphate + L-Asparagine + L-Glutamate (R00578, EC 6.3.5.4). Catalysed by asparagine synthase (glutamine-hydrolysing): asnB1 (bwei_2789), asnB3 (bwei_3266), asnB2 (bwei_3854).
N-Acetylornithine <=> L-Ornithine. N-Acetylornithine + H2O <=> Acetate + L-Ornithine (R00669, EC 3.5.1.16). Catalysed by acetylornithine deacetylase: argE1 (bwei_2748).
(S)-Lactate <=> Pyruvate. (S)-Lactate + NAD+ <=> Pyruvate + NADH + H+ (R00703, EC 1.1.1.27). Catalysed by L-lactate dehydrogenase: ldh1 (bwei_0009), ldh3 (bwei_3088), ldh4 (bwei_4768).
Ethanol <=> Acetaldehyde. Ethanol + NAD+ <=> Acetaldehyde + NADH + H+ (R00754, EC 1.1.1.1). Catalysed by alcohol dehydrogenase: bwei_1429; acetaldehyde dehydrogenase / alcohol dehydrogenase: adhC (bwei_0568); alcohol dehydrogenase, propanol-preferring: adhA (bwei_2776).
5-Phosphoribosylamine <=> 5-Phospho-alpha-D-ribose 1-diphosphate. 5-Phosphoribosylamine + Diphosphate + L-Glutamate <=> L-Glutamine + 5-Phospho-alpha-D-ribose 1-diphosphate + H2O (R01072, EC 2.4.2.14). Catalysed by amidophosphoribosyltransferase: purF (bwei_5111).
L-Leucine <=> 4-Methyl-2-oxopentanoate. L-Leucine + H2O + NAD+ <=> 4-Methyl-2-oxopentanoate + Ammonia + NADH + H+ (R01088, EC 1.4.1.9). Catalysed by leucine dehydrogenase: ldh2.
L-Leucine <=> 4-Methyl-2-oxopentanoate. L-Leucine + 2-Oxoglutarate <=> 4-Methyl-2-oxopentanoate + L-Glutamate (R01090, EC 2.6.1.42). Catalysed by branched-chain amino acid aminotransferase: ilvE.
Butanoyl-CoA <=> Crotonoyl-CoA. Butanoyl-CoA + FAD <=> FADH2 + Crotonoyl-CoA (R01175, EC 1.3.8.1). Catalysed by butyryl-CoA dehydrogenase: acdA2 (bwei_4436).
beta-D-Glucose <=> beta-D-Glucose 6-phosphate. ATP + beta-D-Glucose <=> ADP + beta-D-Glucose 6-phosphate (R01600, EC 2.7.1.2). Catalysed by glucokinase: glcK.
Apo-[acyl-carrier protein] <=> Acyl-carrier protein. CoA + Apo-[acyl-carrier protein] <=> Adenosine 3',5'-bisphosphate + Acyl-carrier protein (R01625, EC 2.7.8.7). Catalysed by holo-[acyl-carrier protein] synthase: acpS (bwei_5492).
alpha-D-Glucose <=> alpha-D-Glucose 6-phosphate. ATP + alpha-D-Glucose <=> ADP + alpha-D-Glucose 6-phosphate (R01786, EC 2.7.1.2). Catalysed by glucokinase: glcK.
N-Acetylornithine <=> N-Acetyl-L-glutamate 5-semialdehyde. N-Acetylornithine + 2-Oxoglutarate <=> N-Acetyl-L-glutamate 5-semialdehyde + L-Glutamate (R02283, EC 2.6.1.11). Catalysed by acetylornithine/N-succinyldiaminopimelate aminotransferase: argD (bwei_0820), argD (bwei_2007).
Prunasin <=> Mandelonitrile. Prunasin + H2O <=> Mandelonitrile + D-Glucose (R02558, EC 3.2.1.21). Catalysed by beta-glucosidase: bglB.
N6-Acetyl-LL-2,6-diaminoheptanedioate <=> LL-2,6-Diaminoheptanedioate. N6-Acetyl-LL-2,6-diaminoheptanedioate + H2O <=> Acetate + LL-2,6-Diaminoheptanedioate (R02733, EC 3.5.1.47). Catalysed by N-acetyldiaminopimelate deacetylase: ykuR (bwei_0973).
(R,R)-Butane-2,3-diol <=> (R)-Acetoin. (R,R)-Butane-2,3-diol + NAD+ <=> (R)-Acetoin + NADH + H+ (R02946, EC 1.1.1.4). Catalysed by (R,R)-butanediol dehydrogenase / meso-butanediol dehydrogenase / diacetyl reductase: adhB (bwei_4923).
Prunasin <=> Amygdalin. Prunasin + D-Glucose <=> Amygdalin + H2O (R02985, EC 3.2.1.21). Catalysed by beta-glucosidase: bglB.
(S)-3-Hydroxybutanoyl-CoA <=> Crotonoyl-CoA. (S)-3-Hydroxybutanoyl-CoA <=> Crotonoyl-CoA + H2O (R03026, EC 4.2.1.150). Catalysed by short-chain-enoyl-CoA hydratase: fadB2 (bwei_2057), crt1 (bwei_2476).
(S)-2-Methylbutanoyl-CoA <=> 2-Methylbut-2-enoyl-CoA. (S)-2-Methylbutanoyl-CoA + Acceptor <=> 2-Methylbut-2-enoyl-CoA + Reduced acceptor (R03172, EC 1.3.8.1). Catalysed by butyryl-CoA dehydrogenase: acdA2.
Links (S)-2-Methylbutanoyl-CoA and CoA. (S)-2-Methylbutanoyl-CoA + Enzyme N6-(dihydrolipoyl)lysine <=> CoA + [Dihydrolipoyllysine-residue (2-methylpropanoyl)transferase] S-(2-methylbutanoyl)dihydrolipoyllysine (R03174, EC 2.3.1.168). Catalysed by 2-oxoisovalerate dehydrogenase E2 component (dihydrolipoyl transacylase): bfmbB (bwei_0786).
5-Phosphoribosylamine <=> 5'-Phosphoribosylglycinamide. ATP + 5-Phosphoribosylamine + Glycine <=> ADP + Orthophosphate + 5'-Phosphoribosylglycinamide (R04144, EC 6.3.4.13). Catalysed by phosphoribosylamine---glycine ligase: purD (bwei_5115).
5'-Phosphoribosylglycinamide <=> 5'-Phosphoribosyl-N-formylglycinamide. 10-Formyltetrahydrofolate + 5'-Phosphoribosylglycinamide <=> Tetrahydrofolate + 5'-Phosphoribosyl-N-formylglycinamide (R04325, EC 2.1.2.2). Catalysed by phosphoribosylglycinamide formyltransferase 1: purN (bwei_5113).
5'-Phosphoribosyl-N-formylglycinamide <=> 2-(Formamido)-N1-(5'-phosphoribosyl)acetamidine. ATP + 5'-Phosphoribosyl-N-formylglycinamide + L-Glutamine + H2O <=> ADP + Orthophosphate + 2-(Formamido)-N1-(5'-phosphoribosyl)acetamidine + L-Glutamate (R04463, EC 6.3.5.3). Catalysed by phosphoribosylformylglycinamidine synthase subunit PurS: purS (bwei_5108); phosphoribosylformylglycinamidine synthase subunit PurQ / glutaminase: purQ; phosphoribosylformylglycinamidine synthase subunit PurL: purL (bwei_5110).
2-(Formamido)-N1-(5'-phosphoribosyl)acetamidine <=> Aminoimidazole ribotide. ATP + 2-(Formamido)-N1-(5'-phosphoribosyl)acetamidine <=> ADP + Orthophosphate + Aminoimidazole ribotide (R04208, EC 6.3.3.1). Catalysed by phosphoribosylformylglycinamidine cyclo-ligase: purM (bwei_5112).
Aminoimidazole ribotide <=> 5-Carboxyamino-1-(5-phospho-D-ribosyl)imidazole. ATP + Aminoimidazole ribotide + HCO3- <=> ADP + Orthophosphate + 5-Carboxyamino-1-(5-phospho-D-ribosyl)imidazole (R07404, EC 6.3.4.18). Catalysed by 5-(carboxyamino)imidazole ribonucleotide synthase: purK (bwei_5105).
5-Carboxyamino-1-(5-phospho-D-ribosyl)imidazole <=> 1-(5-Phospho-D-ribosyl)-5-amino-4-imidazolecarboxylate (R07405, EC 5.4.99.18). Catalysed by 5-(carboxyamino)imidazole ribonucleotide mutase: purE (bwei_5104).
1-(5-Phospho-D-ribosyl)-5-amino-4-imidazolecarboxylate <=> 1-(5'-Phosphoribosyl)-5-amino-4-(N-succinocarboxamide)-imidazole. ATP + 1-(5-Phospho-D-ribosyl)-5-amino-4-imidazolecarboxylate + L-Aspartate <=> ADP + Orthophosphate + 1-(5'-Phosphoribosyl)-5-amino-4-(N-succinocarboxamide)-imidazole (R04591, EC 6.3.2.6). Catalysed by phosphoribosylaminoimidazole-succinocarboxamide synthase: purC (bwei_5107).
1-(5'-Phosphoribosyl)-5-amino-4-(N-succinocarboxamide)-imidazole <=> 1-(5'-Phosphoribosyl)-5-amino-4-imidazolecarboxamide. 1-(5'-Phosphoribosyl)-5-amino-4-(N-succinocarboxamide)-imidazole <=> Fumarate + 1-(5'-Phosphoribosyl)-5-amino-4-imidazolecarboxamide (R04559, EC 4.3.2.2). Catalysed by adenylosuccinate lyase: purB (bwei_5106).
1-(5'-Phosphoribosyl)-5-amino-4-imidazolecarboxamide <=> 1-(5'-Phosphoribosyl)-5-formamido-4-imidazolecarboxamide. 10-Formyltetrahydrofolate + 1-(5'-Phosphoribosyl)-5-amino-4-imidazolecarboxamide <=> Tetrahydrofolate + 1-(5'-Phosphoribosyl)-5-formamido-4-imidazolecarboxamide (R04560, EC 2.1.2.3). Catalysed by phosphoribosylaminoimidazolecarboxamide formyltransferase / IMP cyclohydrolase: purH.
N6-Acetyl-LL-2,6-diaminoheptanedioate <=> N-Acetyl-L-2-amino-6-oxopimelate. N6-Acetyl-LL-2,6-diaminoheptanedioate + 2-Oxoglutarate <=> N-Acetyl-L-2-amino-6-oxopimelate + L-Glutamate (R04467, EC 2.6.1.-). Catalysed by aminotransferase: patA (bwei_0943).
2-Octaprenyl-6-methoxy-1,4-benzoquinone <=> 2-Octaprenyl-3-methyl-6-methoxy-1,4-benzoquinone. 2-Octaprenyl-6-methoxy-1,4-benzoquinone + S-Adenosyl-L-methionine <=> 2-Octaprenyl-3-methyl-6-methoxy-1,4-benzoquinone + S-Adenosyl-L-homocysteine (R04990). Catalysed by demethylmenaquinone methyltransferase / 2-methoxy-6-polyprenyl-1,4-benzoquinol methylase: menG.
meso-2,3-Butanediol <=> (S)-Acetoin. meso-2,3-Butanediol + NAD+ <=> (S)-Acetoin + NADH + H+ (R10504, EC 1.1.1.-). Catalysed by (R,R)-butanediol dehydrogenase / meso-butanediol dehydrogenase / diacetyl reductase: adhB.
Links Sinigrin and Sinigrin-6-phosphate. Sinigrin + Protein N(pi)-phospho-L-histidine <=> Sinigrin-6-phosphate + Protein histidine (R13791, EC 2.7.1.-). Catalysed by beta-glucoside PTS system EIICBA component: bglP (bwei_4044).
UDP-glucose <=> D-Glucose 1-phosphate. UTP + D-Glucose 1-phosphate <=> Diphosphate + UDP-glucose (R00289, EC 2.7.7.9). Catalysed by UTP--glucose-1-phosphate uridylyltransferase: galU3 (bwei_4512), galU1 (bwei_4849), galU2 (bwei_5437).
Sucrose <=> D-Fructose. Sucrose + H2O <=> D-Fructose + D-Glucose (R00801, EC 3.2.1.20). Catalysed by alpha-glucosidase: gsj (bwei_5196).
(S)-3-Methyl-2-oxopentanoic acid + Enzyme N6-(lipoyl)lysine <=> [Dihydrolipoyllysine-residue (2-methylpropanoyl)transferase] S-(2-methylbutanoyl)dihydrolipoyllysine + CO2 (R04225, EC 1.2.4.4). Catalysed by 2-oxoisovalerate dehydrogenase E1 component subunit alpha: bfmBAA (bwei_0784); 2-oxoisovalerate dehydrogenase E1 component subunit beta: bfmBAB (bwei_0785).
Enzyme N6-(dihydrolipoyl)lysine + NAD+ <=> Enzyme N6-(lipoyl)lysine + NADH + H+ (R07618, EC 1.8.1.4). Catalysed by dihydrolipoyl dehydrogenase: lpdA3, lpdA1, lpdA2.
Sinigrin-6-phosphate + H2O <=> Allyl isothiocyanate + Sulfate + D-Glucose 6-phosphate (R13792, EC 3.2.1.86). Catalysed by 6-phospho-beta-glucosidase: bglC (bwei_1198), bglH (bwei_4043).

## Other genes on the map
nos (bwei_4336): nitric oxide synthase oxygenase [K00491; EC 1.14.14.47]
plsX (bwei_1104): fatty acid/phospholipid synthesis protein PlsX [K03621; EC 2.3.1.274]
asbD (bwei_3032): Petrobactin biosynthesis aryl carrier protein AsbD [K24111]

## Modules complete in this genome
Lysine biosynthesis, DAP aminotransferase pathway, aspartate => lysine (M00527)
Valine/isoleucine biosynthesis, pyruvate => valine / 2-oxobutanoate => isoleucine (M00019)
Cysteine biosynthesis, serine => cysteine (M00021)
Shikimate pathway, phosphoenolpyruvate + erythrose-4P => chorismate (M00022)
Tryptophan biosynthesis, chorismate => tryptophan (M00023)
Riboflavin biosynthesis, plants and bacteria, GTP => riboflavin/FMN/FAD (M00125)
C10-C20 isoprenoid biosynthesis, bacteria (M00364)
Histidine biosynthesis, PRPP => histidine (M00026)
Glyoxylate cycle (M00012)
Menaquinone biosynthesis, chorismate (+ polyprenyl-PP) => menaquinol (M00116)
Pantothenate biosynthesis, valine/L-aspartate => pantothenate (M00119)
Threonine biosynthesis, aspartate => homoserine => threonine (M00018)
C5 isoprenoid biosynthesis, non-mevalonate pathway (M00096)
Leucine biosynthesis, 2-oxoisovalerate => 2-oxoisocaproate (M00432)
Siroheme biosynthesis, glutamyl-tRNA => siroheme (M00846)
dTDP-L-Rha biosynthesis, Glc-1P => dTDP-L-Rha (M00793)
Petrobactin biosynthesis, spermidine => petrobactin (M01060)
